Cholesterol degradation in an organism or community that the file does not name
Subsystem of P1_D9 (Mvgnu/glyclact), a genome-scale metabolic model of an organism or community that the file does not name. It holds 29 reactions and 1 gene.
The model file names no subsystems; reactions are grouped by the subsystem or pathway that their identifiers have in BiGG, VMH, KEGG or MetaCyc, so a group may be only a fragment of its pathway.

- Chsterol c + NAD+ => Cholest-4-en-3-one + H+ + NADH in the cytosol. MNXR19104, encoded by CLLMHNFB_03328.
- Cholest-4-en-3-one + NADH + O2 => H+ + H2O + 26-Hydroxycholest-4-en-3-one + NAD+ in the cytosol. MNXR19061, no gene assigned.
- 26-Hydroxycholest-4-en-3-one + NAD+ => H+ + NADH + 26-Oxocholest-4-en-3-one in the cytosol. CYP2, no gene assigned.
- H+ + NADH + O2 + 26-Oxocholest-4-en-3-one => 26-Carboxycholest-4-en-3-one + H2O + NAD+ in the cytosol. CYP3, no gene assigned.
- ATP + 26-Carboxycholest-4-en-3-one + CoA + 3 H+ => ADP + CoA-cholest-4-en-3-one C8 side chain + Phosphate in the cytosol. MNXR86378, no gene assigned.
- CoA-cholest-4-en-3-one C8 side chain + FAD => CoA-24-ene-cholest-4-en-3-one C8 side chain + FADH2 in the cytosol. MNXR87732, no gene assigned.
- CoA-24-ene-cholest-4-en-3-one C8 side chain + H2O <=> CoA-24-hydroxy-cholest-4-en-3-one C8 side chain in the cytosol. ECHA191, no gene assigned.
- CoA-24-hydroxy-cholest-4-en-3-one C8 side chain + NAD+ => H+ + NADH + CoA-24-one-cholest-4-en-3-one C8 side chain in the cytosol. FADB2, no gene assigned.
- CoA + CoA-24-one-cholest-4-en-3-one C8 side chain => CoA-cholest-4-en-3-one C5 side chain + Propanoyl-CoA in the cytosol. MNXR76950, no gene assigned.
- CoA-cholest-4-en-3-one C5 side chain + FAD => CoA-22-ene-cholest-4-en-3-one C5 side chain + FADH2 in the cytosol. MNXR87732, no gene assigned.
- CoA-22-ene-cholest-4-en-3-one C5 side chain + H2O <=> CoA-22-hydroxy-cholest-4-en-3-one C5 side chain in the cytosol. ECHA192, no gene assigned.
- CoA-22-hydroxy-cholest-4-en-3-one C5 side chain + NAD+ => H+ + NADH + CoA-22-one-cholest-4-en-3-one C5 side chain in the cytosol. FADB3, no gene assigned.
- CoA + CoA-22-one-cholest-4-en-3-one C5 side chain => Acetyl-CoA + CoA-cholest-4-en-3-one C3 side chain in the cytosol. MNXR22325, no gene assigned.
- CoA-cholest-4-en-3-one C3 side chain + FAD + H+ => CoA-20-ene-cholest-4-en-3-one C5 side chain + FADH2 in the cytosol. MNXR87738, no gene assigned.
- CoA-20-ene-cholest-4-en-3-one C5 side chain + H2O <=> CoA-20-hydroxy-cholest-4-en-3-one C5 side chain in the cytosol. ECHA193, no gene assigned.
- CoA-20-hydroxy-cholest-4-en-3-one C5 side chain => Androst-4-ene-3,17-dione + 4 H+ + Propanoyl-CoA in the cytosol. MNXR76960, no gene assigned.
- Androst-4-ene-3,17-dione + NAD+ => Androsta-1,4-diene-3,17-dione + H+ + NADH in the cytosol. MNXR85993, no gene assigned.
- Androsta-1,4-diene-3,17-dione + H+ + NADH + O2 => 9alpha-Hydroxyandrosta-1,4-diene-3,17-dione + H2O + NAD+ in the cytosol. R09860, no gene assigned.
- 9alpha-Hydroxyandrosta-1,4-diene-3,17-dione => Secophenol in the cytosol. MNXR19078, no gene assigned.
- Secophenol + Reduced FMN + O2 => 3,4-Dihydroxy-9,10-secoandrosta-1,3,5(10)-triene-9,17-dione + FMN C17H19N4O9P + H2O in the cytosol. MNXR75761, no gene assigned.
- 3,4-Dihydroxy-9,10-secoandrosta-1,3,5(10)-triene-9,17-dione + O2 => 9,10-disecoandrosta-1(10),2-dien-4-oate in the cytosol. R04597, no gene assigned.
- 9,10-disecoandrosta-1(10),2-dien-4-oate + H2O => (2Z,4Z)-2-Hydroxyhexa-2,4-dienoic acid + 3-[(3aS,4S,7aS)-7a-Methyl-1,5-dioxo-octahydro-1H-inden-4-yl]propanoic acid in the cytosol. MNXR76953, no gene assigned.
- H2O + (2Z,4Z)-2-Hydroxyhexa-2,4-dienoic acid => 4-Hydroxy-2-oxohexanoic acid + H+ in the cytosol. R09960, no gene assigned.
- H+ + 3-[(3aS,4S,7aS)-7a-Methyl-1,5-dioxo-octahydro-1H-inden-4-yl]propanoic acid + NADH => 3-[(3aS,4S,7aS)-7a-Methyl-1-hydroxy-5-oxo-octahydro-1H-inden-4-yl]propanoic acid + NAD+ in the cytosol. HIPA, no gene assigned.
- 3-[(3aS,4S,7aS)-7a-Methyl-1-hydroxy-5-oxo-octahydro-1H-inden-4-yl]propanoic acid + ATP + CoA + 3 H+ => 5-hydroxy-3-[(3aS,4S,5R,7aS)-7a-methyl-1,5-dioxo-octahydro-1H-inden-4-yl]propanoyl-CoA + AMP + Diphosphate in the cytosol. IPDAB, no gene assigned.
- 5-hydroxy-3-[(3aS,4S,5R,7aS)-7a-methyl-1,5-dioxo-octahydro-1H-inden-4-yl]propanoyl-CoA + FAD => FADH2 + (2E)-3-[(3aS,4S,5R,7aS)-5-hydroxy-7a-methyl-1-oxo-octahydro-1H-inden-4-yl]prop-2-enoyl-CoA in the cytosol. MNXR87739, no gene assigned.
- H2O + (2E)-3-[(3aS,4S,5R,7aS)-5-hydroxy-7a-methyl-1-oxo-octahydro-1H-inden-4-yl]prop-2-enoyl-CoA => 3-[(3aS,4S,5R,7aS)-5-hydroxy-7a-methyl-1-oxo-octahydro-1H-inden-4-yl]-3-hydroxypropanoyl-CoA in the cytosol. MNXR84970, no gene assigned.
- 3-[(3aS,4S,5R,7aS)-5-hydroxy-7a-methyl-1-oxo-octahydro-1H-inden-4-yl]-3-hydroxypropanoyl-CoA + NAD+ => H+ + 3-[(3aS,4S,5R,7aS)-5-hydroxy-7a-methyl-1-oxo-octahydro-1H-inden-4-yl]-3-oxopropanoyl-CoA + NADH in the cytosol. MNXR22345, no gene assigned.
- H2O + 3-[(3aS,4S,5R,7aS)-5-hydroxy-7a-methyl-1-oxo-octahydro-1H-inden-4-yl]-3-oxopropanoyl-CoA => Acetyl-CoA + 3-[(3aS,4S,5R,7aS)-5-hydroxy-7a-methyl-1-oxo-octahydro-1H-indene-4-carboxylate in the cytosol. HIAA, no gene assigned.